Valine, leucine and isoleucine biosynthesis in Thauera humireducens
Subsystem of KBase model GCF_001051995.2, a genome-scale metabolic model of Thauera humireducens. It holds 9 reactions and 9 genes.
The model file names no subsystems; reactions are grouped by the subsystem or pathway that their identifiers have in BiGG, VMH, KEGG or MetaCyc, so a group may be only a fragment of its pathway.

- H2O + Acetyl-CoA + 3-Methyl-2-oxobutanoate → CoA + H+ + 2-Isopropylmalate in the cytosol. acetyl-CoA:3-methyl-2-oxobutanoate C-acetyltransferase (thioester-hydrolysing, carboxymethyl-forming) (EC 2.3.3.13, 4.1.3.12), encoded by AC731_RS14170 and AC731_RS09310.
- 2-Isopropylmalate ⇌ H2O + 2-Isopropylmaleate in the cytosol. 2-Isopropylmalate hydro-lyase (EC 4.2.1.33), encoded by AC731_RS00715 or AC731_RS00705 or (AC731_RS00705 and AC731_RS00715).
- 3-Isopropylmalate ⇌ H2O + 2-Isopropylmaleate in the cytosol. 3-Isopropylmalate hydro-lyase (EC 4.2.1.33), encoded by AC731_RS00715 or AC731_RS00705 or (AC731_RS00705 and AC731_RS00715).
- 2-Aceto-2-hydroxybutanoate ⇌ (R)-3-Hydroxy-3-methyl-2-oxopentanoate in the cytosol. (S)-2-Aceto-2-hydroxybutanoate:NADP+ oxidoreductase (isomerizing) (EC 1.1.1.86, 5.4.99.3), encoded by AC731_RS18735 and AC731_RS09300.
- NADP + 2,3-Dihydroxy-3-methylvalerate ⇌ NADPH + H+ + (R)-3-Hydroxy-3-methyl-2-oxopentanoate in the cytosol. (R)-2,3-Dihydroxy-3-methylpentanoate:NADP+ oxidoreductase (isomerizing) (EC 1.1.1.86), encoded by AC731_RS18735 and AC731_RS09300.
- NAD + 3-Isopropylmalate ⇌ NADH + H+ + 2-isopropyl-3-oxosuccinate in the cytosol. 3-Isopropylmalate:NAD+ oxidoreductase (EC 1.1.1.85), encoded by AC731_RS00720.
- H2O + NAD + L-Isoleucine ⇌ NADH + NH3 + H+ + 3MOP in the cytosol. L-Isoleucine:NAD+ oxidoreductase(deaminating) (EC 1.4.1.9), encoded by AC731_RS18235.
- 2,3-Dihydroxy-3-methylvalerate → H2O + 3MOP in the cytosol. (R)-2,3-Dihydroxy-3-methylpentanoate hydro-lyase (EC 4.2.1.9), encoded by AC731_RS12010.
- NADP + 2,3-Dihydroxy-isovalerate ⇌ NADPH + H+ + 2-Oxo-3-hydroxyisovalerate in the cytosol. (R)-2,3-Dihydroxy-3-methylbutanoate:NADP+ oxidoreductase (isomerizing) (EC 1.1.1.86), encoded by AC731_RS18735 and AC731_RS09300.

Genes: AC731_RS14170, AC731_RS09310, AC731_RS18735, AC731_RS09300, AC731_RS00715, AC731_RS00705, AC731_RS00720, AC731_RS18235, AC731_RS12010